One subsystem of Path2Models BMID000000140860, a genome-scale metabolic model of Myxococcus xanthus (strain DK 1622): 93 reactions and 131 genes.
The model assigns no subsystems; reactions are grouped by the KEGG pathway of their KEGG reaction, so a group may be only a fragment of its pathway. Arrows are two-way because the pipeline did not curate directions.

- pyruvate + ATP <=> H(+) + ADP + phosphoenolpyruvate in the intracellular. ATP:pyruvate 2-O-phosphotransferase (EC 2.7.1.40), encoded by pyk or pyk or ndk or ppsA or MetaCyc_GIWU_3483_MONOMER or MetaCyc_GIWU_6249_MONOMER. KEGG R00200.
- H(+) + pyruvate + GTP <=> H(+) + GDP(2-) + phosphoenolpyruvate in the intracellular. GTP:pyruvate 2-O-phosphotransferase (EC 2.7.1.40), encoded by pyk or pyk or ndk. KEGG R00430.
- thioredoxin + GDP(2-) <=> thioredoxin disulfide + H2O + dGDP in the intracellular. 2'-Deoxyguanosine 5'-diphosphate:oxidized-thioredoxin 2'-oxidoreductase (EC 1.17.4.1), encoded by MXAN_RS14180 or MXAN_RS24565 or MXAN_RS24570. KEGG R02019.
- dGDP + ADP <=> ATP + dGMP(2-) in the intracellular. ATP:dGMP phosphotransferase (EC 2.7.4.12, 2.7.4.8), encoded by gmk. KEGG R02090.
- H2O + dGMP(2-) <=> 2'-deoxyguanosine + phosphate in the intracellular. 2'-Deoxyguanosine 5'-monophosphate phosphohydrolase (EC 3.1.3.2, 3.1.3.31, 3.1.3.5, 3.1.3.6, 3.6.1.11), encoded by MXAN_RS10795 or surE or MXAN_RS25840. KEGG R01968.
- guanine + 2-deoxy-alpha-D-ribose 1-phosphate(2-) <=> 2'-deoxyguanosine + phosphate in the intracellular. Deoxyguanosine:orthophosphate ribosyltransferase (EC 2.4.2.1, 2.4.2.4), encoded by deoD or MetaCyc_GIWU_2284_MONOMER. KEGG R01969.
- H2O + dGTP(3-) <=> H(+) + triphosphate(4-) + 2'-deoxyguanosine in the intracellular. dGTP triphosphohydrolase (EC 3.1.5.1), encoded by dgt or MetaCyc_GIWU_5126_MONOMER. KEGG R01856.
- H(+) + dGMP(2-) + ADP <=> ATP + 2'-deoxyguanosine in the intracellular. ATP:deoxyguanosine 5'-phosphotransferase (EC 2.7.1.113, 2.7.1.74), encoded by MXAN_RS10795 or surE or MXAN_RS25840. KEGG R01967.
- H2O + dGTP(3-) <=> H(+) + diphosphate(3-) + dGMP(2-) in the intracellular. 2'-Deoxyguanosine 5'-triphosphate diphosphohydrolase (EC 3.5.4.25, 3.6.1.-, 3.6.1.19, 3.6.1.23, 3.6.1.55, 3.6.1.56), encoded by rdgB. KEGG R01855.
- H2O + L-glutamine zwitterion + 5-phosphoribosyl diphosphate <=> diphosphate(3-) + 5-phosphonato-D-ribosylaminium(1-) + L-glutamate in the intracellular. 5-phosphoribosylamine:diphosphate phospho-alpha-D-ribosyltransferase (glutamate-amidating) (EC 2.4.2.14), encoded by purF or MetaCyc_GIWU_1091_MONOMER. KEGG R01072.
- H2O + 5'-xanthylate(2-) + ATP + L-glutamine zwitterion <=> 2 H(+) + diphosphate(3-) + GMP(3-) + AMP + L-glutamate in the intracellular. Xanthosine-5'-phosphate:L-glutamine amido-ligase (AMP-forming) (EC 6.3.4.1, 6.3.5.2), encoded by guaA or MetaCyc_GIWU_3743_MONOMER. KEGG R01231.
- H2O + ATP + L-glutamine zwitterion + N(2)-formyl-N(1)-(5-phospho-D-ribosyl)glycinamide(2-) <=> H(+) + 2-(Formamido)-N1-(5-prime-phosphoribosyl)acetamidine + ADP + L-glutamate + phosphate in the intracellular. 5'-Phosphoribosylformylglycinamide:L-glutamine amido-ligase (ADP-forming) (EC 6.3.5.3), encoded by purL or MetaCyc_GIWU_2327_MONOMER. KEGG R04463.
- H(+) + ATP + 2-(Formamido)-N1-(5-prime-phosphoribosyl)acetamidine <=> H(+) + 5-amino-1-(5-phosphonato-D-ribosyl)imidazol-3-ium + ADP + phosphate in the intracellular. 2-(Formamido)-N1-(5-phosphoribosyl)acetamidine cyclo-ligase (ADP-forming) (EC 6.3.3.1), encoded by purM or MetaCyc_GIWU_2678_MONOMER. KEGG R04208.
- 2 H(+) + 5-carboxylatoamino-1-(5-O-phosphonato-D-ribosyl)imidazole(3-) + ADP + phosphate <=> ATP + 5-amino-1-(5-phosphonato-D-ribosyl)imidazol-3-ium + bicarbonate in the intracellular. 5-amino-1-(5-phospho-D-ribosyl)imidazole:carbon-dioxide ligase (ADP-forming) (EC 6.3.4.18), encoded by purK or MetaCyc_GIWU_2511_MONOMER. KEGG R07404.
- 2 H(+) + 5-amino-1-(5-phosphonato-D-ribosyl)imidazole-4-carboxylate <=> CO(2) + 5-amino-1-(5-phosphonato-D-ribosyl)imidazol-3-ium in the intracellular. 1-(5-phospho-D-ribosyl)-5-amino-4-imidazolecarboxylate carboxy-lyase (EC 4.1.1.21), encoded by MetaCyc_GIWU_2511_MONOMER or MetaCyc_GIWU_2512_MONOMER. KEGG R04209.
- 2 H(+) + diphosphate(3-) + GMP(3-) + AMP <=> NH4(+) + 5'-xanthylate(2-) + ATP in the intracellular. Xanthosine-5'-phosphate:ammonia ligase (AMP-forming) (EC 6.3.4.1, 6.3.5.2), encoded by guaA or MetaCyc_GIWU_3743_MONOMER. KEGG R01230.
- H(+) + H2O + 2'-deoxyadenosine <=> NH4(+) + 2'-deoxyinosine in the intracellular. Deoxyadenosine aminohydrolase (EC 3.5.4.17, 3.5.4.4), encoded by add or MXAN_RS14675 or MetaCyc_GIWU_3002_MONOMER or MetaCyc_GIWU_1506_MONOMER. KEGG R02556.
- hypoxanthine + 2-deoxy-alpha-D-ribose 1-phosphate(2-) <=> phosphate + 2'-deoxyinosine in the intracellular. Deoxyinosine:orthophosphate ribosyltransferase (EC 2.4.2.1, 2.4.2.4), encoded by deoD or MetaCyc_GIWU_2284_MONOMER. KEGG R02748.
- H(+) + H2O + adenosine <=> NH4(+) + inosine in the intracellular. Adenosine aminohydrolase (EC 3.5.4.4), encoded by add or MXAN_RS14675 or MetaCyc_GIWU_3002_MONOMER or MetaCyc_GIWU_1506_MONOMER. KEGG R01560.
- inosine + phosphate <=> IMP(2-) + H2O in the intracellular. Inosine 5'-monophosphate phosphohydrolase (EC 3.1.3.1, 3.1.3.31, 3.1.3.5), encoded by MXAN_RS10795 or surE or MXAN_RS25840 or MetaCyc_GIWU_2214_MONOMER or MetaCyc_GIWU_2448_MONOMER or MetaCyc_GIWU_2638_MONOMER or MetaCyc_GIWU_4277_MONOMER or MetaCyc_GIWU_4328_MONOMER or MetaCyc_GIWU_5287_MONOMER or MetaCyc_GIWU_5323_MONOMER. KEGG R01126.
- H(+) + IMP(2-) + L-aspartate(1-) + GTP <=> 2 H(+) + GDP(2-) + N(6)-(1,2-dicarboxylatoethyl)-AMP(4-) + phosphate in the intracellular. IMP:L-aspartate ligase (GDP-forming) (EC 6.3.4.4), encoded by MXAN_RS12660 or MetaCyc_GIWU_2595_MONOMER. KEGG R01135.
- AMP + fumarate(2-) <=> N(6)-(1,2-dicarboxylatoethyl)-AMP(4-) in the intracellular. N6-(1,2-dicarboxyethyl)AMP AMP-lyase (fumarate-forming) (EC 4.3.2.2), encoded by purB or MetaCyc_GIWU_2058_MONOMER. KEGG R01083.
- H(+) + GMP(3-) + ATP <=> GDP(2-) + ADP in the intracellular. ATP:GMP phosphotransferase (EC 2.7.4.8), encoded by gmk or MetaCyc_GIWU_4669_MONOMER. KEGG R00332.
- A 3'-phosphopolynucleotide + phosphate <=> GDP(2-) + A 3'-phosphopolynucleotide in the intracellular. polyribonucleotide:phosphate guanylyltransferase (EC 2.7.7.8), encoded by pnp. KEGG R00439.
- A 3'-phosphopolynucleotide + phosphate <=> A 3'-phosphopolynucleotide + ADP in the intracellular. polyribonucleotide:phosphate adenylyltransferase (EC 2.7.7.8), encoded by pnp. KEGG R00437.
- ATP + A 3'-phosphopolynucleotide <=> diphosphate(3-) + A 3'-phosphopolynucleotide in the intracellular. ATP:polynucleotide adenylyltransferase (EC 2.7.7.19, 2.7.7.48, 2.7.7.6), encoded by rpoB or rpoC or MXAN_RS16125 or rpoZ. KEGG R00435.
- A 3'-phosphopolynucleotide + GTP <=> diphosphate(3-) + A 3'-phosphopolynucleotide in the intracellular. GTP:RNA guanylyltransferase (DNA-directed) (EC 2.7.7.48, 2.7.7.6), encoded by rpoB or rpoC or MXAN_RS16125 or rpoZ. KEGG R00441.
- ATP <=> diphosphate(3-) + 3',5'-cyclic AMP(1-) in the intracellular. ATP diphosphate-lyase (cyclizing; 3',5'-cyclic-AMP-forming) (EC 4.6.1.1), encoded by MXAN_RS03105 or MXAN_RS04185 or MXAN_RS05460 or MXAN_RS13195 or MXAN_RS19230 or MXAN_RS35785 or MetaCyc_GIWU_3923_MONOMER or MetaCyc_GIWU_4014_MONOMER or MetaCyc_GIWU_7332_MONOMER. KEGG R00089.
- diphosphate(3-) + DNA <=> dATP + DNA in the intracellular. Deoxyadenosine 5'-triphosphate:DNA deoxynucleotidyltransferase (DNA-directed) (EC 2.7.7.7), encoded by dnaN or MXAN_RS09090 or dnaX or holB or holA or polA or MXAN_RS28095 or dnaE. KEGG R00375.
- ATP + dADP <=> dATP + ADP in the intracellular. ATP:dADP phosphotransferase (EC 2.7.4.6), encoded by ndk or pyk or pyk or MetaCyc_GIWU_3512_MONOMER. KEGG R01137.
- pyruvate + dATP <=> H(+) + dADP + phosphoenolpyruvate in the intracellular. dATP:pyruvate 2-O-phosphotransferase (EC 2.7.1.40), encoded by pyk or pyk or ndk. KEGG R01138.
- thioredoxin + ADP <=> thioredoxin disulfide + H2O + dADP in the intracellular. 2'-Deoxyadenosine 5'-diphosphate:oxidized-thioredoxin 2'-oxidoreductase (EC 1.17.4.1), encoded by MXAN_RS14180 or MXAN_RS24565 or MXAN_RS24570 or MetaCyc_GIWU_2901_MONOMER or MetaCyc_GIWU_5021_MONOMER or MetaCyc_GIWU_5022_MONOMER. KEGG R02017.
- dADP + ADP <=> ATP + dAMP in the intracellular. ATP:dAMP phosphotransferase (EC 2.7.4.11, 2.7.4.3), encoded by MXAN_RS16095. KEGG R01547.
- H2O + dAMP <=> 2'-deoxyadenosine + phosphate in the intracellular. 2'-Deoxyadenosine 5'-monophosphate phosphohydrolase (EC 3.1.3.5), encoded by MXAN_RS10795 or surE or MXAN_RS25840. KEGG R02088.
- adenine + 2-deoxy-alpha-D-ribose 1-phosphate(2-) <=> 2'-deoxyadenosine + phosphate in the intracellular. Deoxyadenosine:orthophosphate ribosyltransferase (EC 2.4.2.1, 2.4.2.4), encoded by deoD. KEGG R02557.
- H(+) + dAMP + ADP <=> ATP + 2'-deoxyadenosine in the intracellular. ATP:deoxyadenosine 5'-phosphotransferase (EC 2.7.1.74, 2.7.1.76), encoded by MXAN_RS10795 or surE or MXAN_RS25840. KEGG R02089.
- pyruvate + dGTP(3-) <=> H(+) + dGDP + phosphoenolpyruvate in the intracellular. dGTP:pyruvate 2-O-phosphotransferase (EC 2.7.1.40), encoded by pyk or pyk or ndk. KEGG R01858.
- H(+) + ATP + dGDP <=> dGTP(3-) + ADP in the intracellular. ATP:dGDP phosphotransferase (EC 2.7.4.6), encoded by ndk or pyk or pyk or MetaCyc_GIWU_3512_MONOMER. KEGG R01857.
- diphosphate(3-) + DNA <=> dGTP(3-) + DNA in the intracellular. Deoxyguanosine 5'-triphosphate:DNA deoxynucleotidyltransferase (DNA-directed) (EC 2.7.7.7), encoded by dnaN or MXAN_RS09090 or dnaX or holB or holA or polA or MXAN_RS28095 or dnaE. KEGG R00376.
- adenine + 5-phosphoribosyl diphosphate <=> diphosphate(3-) + AMP in the intracellular. AMP:diphosphate phospho-D-ribosyltransferase (EC 2.4.2.7, 2.4.2.8), encoded by MXAN_RS25975 or MetaCyc_GIWU_5314_MONOMER. KEGG R00190.
- hypoxanthine + 5-phosphoribosyl diphosphate <=> diphosphate(3-) + IMP(2-) in the intracellular. IMP:diphosphate phospho-D-ribosyltransferase (EC 2.4.2.8), encoded by hpt or MetaCyc_GIWU_5034_MONOMER. KEGG R01132.
- H(+) + NADH(2-) + 5'-xanthylate(2-) <=> IMP(2-) + H2O + NAD(+) in the intracellular. IMP:NAD+ oxidoreductase (EC 1.1.1.205), encoded by guaB or MetaCyc_GIWU_3745_MONOMER. KEGG R01130.
- H2O + ITP(3-) <=> H(+) + diphosphate(3-) + IMP(2-) in the intracellular. Inosine 5'-triphosphate pyrophosphohydrolase (EC 3.6.1.-, 3.6.1.19, 3.6.1.8), encoded by mazG or rdgB. KEGG R00720.
- IMP(2-) + H2O <=> 5-formamido-1-(5-phospho-D-ribosyl)imidazole-4-carboxamide(2-) in the intracellular. IMP 1,2-hydrolase (decyclizing) (EC 2.1.2.3, 3.5.4.10), encoded by purH or MetaCyc_GIWU_2890_MONOMER. KEGG R01127.
- 10-formyltetrahydrofolate(2-) + 5-amino-1-(5-phospho-D-ribosyl)imidazole-4-carboxamide(2-) <=> 5-formamido-1-(5-phospho-D-ribosyl)imidazole-4-carboxamide(2-) + (6S)-5,6,7,8-tetrahydrofolate in the intracellular. 10-Formyltetrahydrofolate:5'-phosphoribosyl-5-amino-4-imidazolecarboxamide formyltransferase (EC 2.1.2.3), encoded by purH or MXAN_RS00865 or purN or MetaCyc_GIWU_2890_MONOMER. KEGG R04560.
- ATP + 5-amino-1-(5-phospho-D-ribosyl)imidazole-4-carboxamide(2-) + formate <=> 5-formamido-1-(5-phospho-D-ribosyl)imidazole-4-carboxamide(2-) + ADP + phosphate in the intracellular. 5-formaminoimidazole-4-carboxamide-1-beta-D-ribofuranosyl 5'-monophosphate synthetase (EC 6.3.4.-), encoded by purH. KEGG R06975.
- H(+) + N(2)-formyl-N(1)-(5-phospho-D-ribosyl)glycinamide(2-) + (6S)-5,6,7,8-tetrahydrofolate <=> 10-formyltetrahydrofolate(2-) + N(1)-(5-phospho-D-ribosyl)glycinamide(1-) in the intracellular. 10-Formyltetrahydrofolate:5'-phosphoribosylglycinamide formyltransferase (EC 2.1.2.2), encoded by purN or MXAN_RS00865 or purH or MetaCyc_GIWU_2677_MONOMER. KEGG R04325.
- H(+) + N(1)-(5-phospho-D-ribosyl)glycinamide(1-) + ADP + phosphate <=> glycine + ATP + 5-phosphonato-D-ribosylaminium(1-) in the intracellular. 5-Phospho-D-ribosylamine:glycine ligase (ADP-forming) (EC 6.3.4.13), encoded by purD or MetaCyc_GIWU_2892_MONOMER. KEGG R04144.
- hypoxanthine + D-ribose 5-phosphate <=> IMP(2-) + H2O in the intracellular. 5'-Inosinate phosphoribohydrolase (EC 3.2.2.12), encoded by hpt. KEGG R01128.
- H(+) + AMP + H2O <=> IMP(2-) + NH4(+) in the intracellular. AMP aminohydrolase (EC 3.5.4.17, 3.5.4.6), encoded by MetaCyc_GIWU_3002_MONOMER. KEGG R00181.
- H(+) + H2O + guanine <=> NH4(+) + 9H-xanthine in the intracellular. Guanine aminohydrolase (EC 3.5.4.3), encoded by MetaCyc_GIWU_5383_MONOMER. KEGG R01676.
- 9H-xanthine + alpha-D-ribose 1-phosphate(2-) <=> xanthosine + phosphate in the intracellular. Xanthosine:orthophosphate ribosyltransferase (EC 2.4.2.-, 2.4.2.1), encoded by deoD or MetaCyc_GIWU_2284_MONOMER. KEGG R02297.
- H2O + 5'-xanthylate(2-) <=> xanthosine + phosphate in the intracellular. Xanthosine 5'-phosphate phosphohydrolase (EC 3.1.3.5), encoded by MXAN_RS10795 or surE or MXAN_RS25840 or MetaCyc_GIWU_2214_MONOMER or MetaCyc_GIWU_2448_MONOMER or MetaCyc_GIWU_2638_MONOMER or MetaCyc_GIWU_4277_MONOMER or MetaCyc_GIWU_4328_MONOMER or MetaCyc_GIWU_5287_MONOMER or MetaCyc_GIWU_5323_MONOMER. KEGG R02719.
- 9H-xanthine + 5-phosphoribosyl diphosphate <=> diphosphate(3-) + 5'-xanthylate(2-) in the intracellular. XMP:pyrophosphate phosphoribosyltransferase (EC 2.4.2.22, 2.4.2.8), encoded by hpt. KEGG R02142.
- guanine + 5-phosphoribosyl diphosphate <=> diphosphate(3-) + GMP(3-) in the intracellular. GMP:diphosphate 5-phospho-alpha-D-ribosyltransferase (EC 2.4.2.22, 2.4.2.7, 2.4.2.8), encoded by hpt or MXAN_RS25975 or MetaCyc_GIWU_5034_MONOMER. KEGG R01229.
- guanosine + phosphate <=> GMP(3-) + H2O in the intracellular. Guanosine 5'-monophosphate phosphohydrolase (EC 3.1.3.1, 3.1.3.2, 3.1.3.25, 3.1.3.31, 3.1.3.5, 3.1.3.6, 3.6.1.11), encoded by MXAN_RS10795 or surE or MXAN_RS25840 or MetaCyc_GIWU_2214_MONOMER or MetaCyc_GIWU_2448_MONOMER or MetaCyc_GIWU_2638_MONOMER or MetaCyc_GIWU_4277_MONOMER or MetaCyc_GIWU_4328_MONOMER or MetaCyc_GIWU_5287_MONOMER or MetaCyc_GIWU_5323_MONOMER. KEGG R01227.
- H2O + GTP <=> H(+) + diphosphate(3-) + GMP(3-) in the intracellular. GTP diphosphohydrolase (diphosphate-forming) (EC 3.5.4.25, 3.6.1.19, 3.6.1.55, 3.6.1.8, 3.6.1.9), encoded by mazG or rdgB. KEGG R00426.
- H(+) + ATP + sulfate <=> diphosphate(3-) + adenosine 5'-phosphosulfate in the intracellular. ATP:sulfate adenylyltransferase (EC 2.7.7.4), encoded by MXAN_RS11290 or cysD or MetaCyc_GIWU_2314_MONOMER or MetaCyc_GIWU_2315_MONOMER. KEGG R00529.
- H(+) + 3'-phosphoadenosine-5'-phosphosulfate + ADP <=> adenosine 5'-phosphosulfate + ATP in the intracellular. ATP:adenylylsulfate 3'-phosphotransferase (EC 2.7.1.25), encoded by cysC or cysC or MXAN_RS11450 or MetaCyc_GIWU_4029_MONOMER or MetaCyc_GIWU_3456_MONOMER. KEGG R00509.
- H(+) + diphosphate(3-) + 5'-xanthylate(2-) <=> XTP(3-) + H2O in the intracellular. XTP pyrophosphohydrolase (EC 3.6.1.-, 3.6.1.19), encoded by rdgB. KEGG R02720.
- H2O + ATP <=> H(+) + diphosphate(3-) + AMP in the intracellular. ATP diphosphohydrolase (diphosphate-forming) (EC 3.6.1.8, 6.5.1.1, 6.5.1.3), encoded by mazG. KEGG R00087.
- dITP + H2O <=> H(+) + diphosphate(3-) + dIMP in the intracellular. 2'-Deoxyinosine-5'-triphosphate pyrophosphohydrolase (EC 3.6.1.-, 3.6.1.19), encoded by rdgB. KEGG R03531.
- diphosphate(3-) + 3',5'-cyclic GMP(1-) <=> GTP in the intracellular. GTP diphosphate-lyase (cyclizing; 3',5'-cyclic-GMP-forming) (EC 4.6.1.1, 4.6.1.2), encoded by MXAN_RS03105 or MXAN_RS04185 or MXAN_RS05460 or MXAN_RS13195 or MXAN_RS19230 or MXAN_RS35785 or MetaCyc_GIWU_633_MONOMER or MetaCyc_GIWU_861_MONOMER or MetaCyc_GIWU_1122_MONOMER or MetaCyc_GIWU_2700_MONOMER or MetaCyc_GIWU_4152_MONOMER or MetaCyc_GIWU_6070_MONOMER. KEGG R00434.
- 5-phosphoribosyl diphosphate + 5-amino-4-imidazolecarboxyamide <=> diphosphate(3-) + 5-amino-1-(5-phospho-D-ribosyl)imidazole-4-carboxamide(2-) in the intracellular. 1-(5'-Phosphoribosyl)-5-amino-4-imidazolecarboxamide:pyrophosphate phosphoribosyltransferase (EC 2.4.2.7), encoded by MXAN_RS25975. KEGG R04378.
- (2S)-2-[5-amino-1-(5-O-phosphonato-beta-D-ribosyl)imidazole-4-carboxamido]succinate <=> 5-amino-1-(5-phospho-D-ribosyl)imidazole-4-carboxamide(2-) + fumarate(2-) in the intracellular. 1-(5'-Phosphoribosyl)-5-amino-4-(N-succinocarboxamide)-imidazole AMP-lyase (EC 4.3.2.2), encoded by purB or MetaCyc_GIWU_2058_MONOMER. KEGG R04559.
- H(+) + guanosine 3',5'-bis(diphosphate) + H2O <=> diphosphate(3-) + GDP(2-) in the intracellular. guanosine-3',5'-bis(diphosphate) 3'-diphosphohydrolase (EC 3.1.7.2), encoded by MetaCyc_GIWU_3177_MONOMER. KEGG R00336.
- H(+) + GTP + ADP <=> ATP + GDP(2-) in the intracellular. ATP:GDP phosphotransferase (EC 2.7.4.6, 2.7.4.8), encoded by ndk or pyk or pyk. KEGG R00330.
- H(+) + H2O + GTP <=> H(+) + GDP(2-) + phosphate in the intracellular. GTP phosphohydrolase (EC 3.6.1.15, 3.6.1.3, 3.6.1.5, 3.6.5.-, 3.6.5.1, 3.6.5.2, 3.6.5.3, 3.6.5.4, 3.6.5.5, 3.6.5.6, 3.6.5.n1), encoded by MetaCyc_GIWU_6457_MONOMER or MetaCyc_GIWU_3041_MONOMER or MetaCyc_GIWU_3270_MONOMER or MetaCyc_GIWU_1458_MONOMER. KEGG R00335.
- H2O + hypoxanthine + NAD(+) <=> H(+) + NADH(2-) + 9H-xanthine in the intracellular. hypoxanthine:NAD+ oxidoreductase (EC 1.1.1.204, 1.17.1.4), encoded by xdhB or MetaCyc_GIWU_3116_MONOMER. KEGG R01768.
- H(+) + NADH(2-) + 7,9-dihydro-1H-purine-2,6,8(3H)-trione <=> 9H-xanthine + H2O + NAD(+) in the intracellular. xanthine:NAD+ oxidoreductase (EC 1.1.1.204, 1.17.1.4), encoded by xdhB. KEGG R02103.
- H2O + hypoxanthine + dioxygen <=> 9H-xanthine + hydrogen peroxide in the intracellular. Hypoxanthine:oxygen oxidoreductase (EC 1.17.1.4, 1.17.3.2, 1.2.3.11), encoded by xdhB. KEGG R01769.
- hydrogen peroxide + 7,9-dihydro-1H-purine-2,6,8(3H)-trione <=> 9H-xanthine + H2O + dioxygen in the intracellular. Xanthine:oxygen oxidoreductase (EC 1.17.3.2), encoded by xdhB. KEGG R02107.
- hypoxanthine + alpha-D-ribose 1-phosphate(2-) <=> inosine + phosphate in the intracellular. inosine:phosphate alpha-D-ribosyltransferase (EC 2.4.2.1, 2.4.2.15, 2.4.2.44), encoded by deoD or MetaCyc_GIWU_2284_MONOMER. KEGG R01863.
- H(+) + AMP + 5-phosphoribosyl diphosphate <=> ATP + D-ribose 5-phosphate in the intracellular. ATP:D-ribose-5-phosphate diphosphotransferase (EC 2.7.6.1), encoded by MXAN_RS24655 or MXAN_RS34650 or MetaCyc_GIWU_7093_MONOMER or MetaCyc_GIWU_5039_MONOMER. KEGG R01049.
- alpha-D-ribose 1-phosphate(2-) <=> D-ribose 5-phosphate in the intracellular. D-Ribose 1,5-phosphomutase (EC 5.4.2.2, 5.4.2.7), encoded by pgm or MXAN_RS31490. KEGG R01057.
- H2O + ADP-D-ribose <=> 2 H(+) + AMP + D-ribose 5-phosphate in the intracellular. ADP-ribose ribophosphohydrolase (EC 3.6.1.-, 3.6.1.13, 3.6.1.21, 3.6.1.53), encoded by MXAN_RS12880. KEGG R01054.
- H(+) + (2S)-2-[5-amino-1-(5-O-phosphonato-beta-D-ribosyl)imidazole-4-carboxamido]succinate + ADP + phosphate <=> ATP + L-aspartate(1-) + 5-amino-1-(5-phosphonato-D-ribosyl)imidazole-4-carboxylate in the intracellular. 1-(5-Phosphoribosyl)-5-amino-4-carboxyimidazole:L-aspartate ligase (ADP-forming) (EC 6.3.2.6), encoded by MXAN_RS10095 or MetaCyc_GIWU_2059_MONOMER. KEGG R04591.
- 5-amino-1-(5-phosphonato-D-ribosyl)imidazole-4-carboxylate <=> 5-carboxylatoamino-1-(5-O-phosphonato-D-ribosyl)imidazole(3-) in the intracellular. 5-carboxyamino-1-(5-phospho-D-ribosyl)imidazole carboxymutase (EC 5.4.99.18), encoded by purE. KEGG R07405.
- ATP + ADP <=> ATP + ADP in the intracellular. ATP:ADP phosphatransferase (EC 2.4.2.12, 2.7.4.6, 3.6.4.10), encoded by ndk or pyk or pyk. KEGG R00124.
- AMP + ATP <=> 2 ADP in the intracellular. ATP:AMP phosphotransferase (EC 2.7.4.3), encoded by MXAN_RS16095 or MetaCyc_GIWU_3292_MONOMER. KEGG R00127.
- H(+) + ATP + IDP <=> ITP(3-) + ADP in the intracellular. ATP:IDP phosphotransferase (EC 2.7.4.6), encoded by ndk. KEGG R00722.
- 2 H(+) + guanosine 3',5'-bis(diphosphate) + phosphate <=> H(+) + guanosine 3'-diphosphate 5'-triphosphate + H2O in the intracellular. guanosine 3'-diphosphate 5'-triphosphate 5'-phosphohydrolase (EC 3.6.1.11, 3.6.1.40), encoded by MXAN_RS27915 or MXAN_RS30630 or MetaCyc_GIWU_6272_MONOMER. KEGG R03409.
- H(+) + AMP + guanosine 3'-diphosphate 5'-triphosphate <=> ATP + GTP in the intracellular. ATP:GTP 3'-diphosphotransferase (EC 2.7.6.5), encoded by MXAN_RS15515 or MetaCyc_GIWU_3177_MONOMER. KEGG R00429.
- H2O + 2',3'-cyclic GMP <=> H(+) + 3'-GMP in the intracellular. 2',3'-Cyclic GMP 3'-nucleotidohydrolase (EC 3.1.4.16), encoded by MXAN_RS30375. KEGG R05135.
- H2O + 2',3'-cyclic AMP <=> H(+) + 3'-AMP in the intracellular. 2',3'-Cyclic AMP 3'-nucleotidohydrolase (EC 3.1.4.16), encoded by MXAN_RS30375. KEGG R03537.
- H2O + ATP <=> H(+) + ADP + phosphate in the intracellular. ATP phosphohydrolase (EC 3.6.3.6), encoded by mazG or MetaCyc_GIWU_3880_MONOMER or MetaCyc_GIWU_5928_MONOMER or MetaCyc_GIWU_149_MONOMER or MetaCyc_GIWU_254_MONOMER or MetaCyc_GIWU_2726_MONOMER or MetaCyc_GIWU_3570_MONOMER or MetaCyc_GIWU_6696_MONOMER. KEGG R00086.
- dIDP + ATP <=> dITP + ADP in the intracellular. ATP:dIDP phosphotransferase (EC 2.7.4.6), encoded by ndk. KEGG R03530.
- H(+) + AMP + ADP <=> adenosine + ATP in the intracellular. ATP:adenosine 5'-phosphotransferase (EC 2.7.1.20, 2.7.1.74), encoded by MXAN_RS10795 or surE or MXAN_RS25840. KEGG R00185.
- adenosine + phosphate <=> AMP + H2O in the intracellular. Adenosine 5'-monophosphate phosphohydrolase (EC 3.1.3.1, 3.1.3.2, 3.1.3.31, 3.1.3.5, 3.1.3.6, 3.6.1.11, 3.6.1.5, 3.6.1.9), encoded by MXAN_RS10795 or surE or MXAN_RS25840 or MetaCyc_GIWU_2214_MONOMER or MetaCyc_GIWU_2448_MONOMER or MetaCyc_GIWU_2638_MONOMER or MetaCyc_GIWU_4277_MONOMER or MetaCyc_GIWU_4328_MONOMER or MetaCyc_GIWU_5287_MONOMER or MetaCyc_GIWU_5323_MONOMER. KEGG R00183.
- adenosine + phosphate <=> adenine + alpha-D-ribose 1-phosphate(2-) in the intracellular. Adenosine:phosphate alpha-D-ribosyltransferase (EC 2.4.2.1, 2.4.2.28), encoded by deoD or MetaCyc_GIWU_2284_MONOMER. KEGG R01561.
- H2O + adenosine <=> adenine + beta-D-ribose in the intracellular. Adenosine ribohydrolase (EC 3.2.2.1, 3.2.2.7, 3.2.2.8), encoded by deoD. KEGG R01245.
- guanine + alpha-D-ribose 1-phosphate(2-) <=> guanosine + phosphate in the intracellular. guanosine:phosphate alpha-D-ribosyltransferase (EC 2.4.2.1, 2.4.2.15), encoded by deoD or MetaCyc_GIWU_2284_MONOMER. KEGG R02147.
- 2 H(+) + 2 ADP <=> P(1),P(4)-bis(5'-adenosyl) tetraphosphate(4-) + H2O in the intracellular. P1,P4-bis(5'-adenosyl)-tetraphosphate nucleotidebisphosphohydrolase (EC 3.6.1.41), encoded by MetaCyc_GIWU_7100_MONOMER. KEGG R00125.

Genes: pyk, ndk, ppsA, MetaCyc_GIWU_3483_MONOMER, MetaCyc_GIWU_6249_MONOMER, MXAN_RS24655, MXAN_RS34650, MetaCyc_GIWU_7093_MONOMER, MetaCyc_GIWU_5039_MONOMER, pgm, MXAN_RS31490, MXAN_RS14180, MXAN_RS24565, MXAN_RS24570, purF, MetaCyc_GIWU_1091_MONOMER, purD, MetaCyc_GIWU_2892_MONOMER, purN, MXAN_RS00865, purH, MetaCyc_GIWU_2677_MONOMER, purM, MetaCyc_GIWU_2678_MONOMER, MetaCyc_GIWU_2890_MONOMER, purB, MetaCyc_GIWU_2058_MONOMER, MXAN_RS10095, MetaCyc_GIWU_2059_MONOMER, pnp, MXAN_RS03105, MXAN_RS04185, MXAN_RS05460, MXAN_RS13195, MXAN_RS19230, MXAN_RS35785, MetaCyc_GIWU_3923_MONOMER, MetaCyc_GIWU_4014_MONOMER, MetaCyc_GIWU_7332_MONOMER, rpoB, rpoC, MXAN_RS16125, rpoZ, dnaN, MXAN_RS09090, dnaX, holB, holA, polA, MXAN_RS28095, dnaE, MetaCyc_GIWU_3512_MONOMER, MetaCyc_GIWU_2901_MONOMER, MetaCyc_GIWU_5021_MONOMER, MetaCyc_GIWU_5022_MONOMER, MXAN_RS16095, MetaCyc_GIWU_3292_MONOMER, MXAN_RS12660, MetaCyc_GIWU_2595_MONOMER, MXAN_RS10795, surE, MXAN_RS25840, MetaCyc_GIWU_2214_MONOMER, MetaCyc_GIWU_2448_MONOMER, MetaCyc_GIWU_2638_MONOMER, MetaCyc_GIWU_4277_MONOMER, MetaCyc_GIWU_4328_MONOMER, MetaCyc_GIWU_5287_MONOMER, MetaCyc_GIWU_5323_MONOMER, MXAN_RS25975, MetaCyc_GIWU_5314_MONOMER, add, MXAN_RS14675, MetaCyc_GIWU_3002_MONOMER, MetaCyc_GIWU_1506_MONOMER, deoD, MetaCyc_GIWU_2284_MONOMER, guaB, MetaCyc_GIWU_3745_MONOMER, guaA, MetaCyc_GIWU_3743_MONOMER, hpt, MetaCyc_GIWU_5034_MONOMER, gmk, MetaCyc_GIWU_4669_MONOMER, MXAN_RS27915, MXAN_RS30630, MetaCyc_GIWU_6272_MONOMER, MXAN_RS15515, MetaCyc_GIWU_3177_MONOMER, MXAN_RS11290, cysD, MetaCyc_GIWU_2314_MONOMER, MetaCyc_GIWU_2315_MONOMER, cysC, MXAN_RS11450, MetaCyc_GIWU_4029_MONOMER, MetaCyc_GIWU_3456_MONOMER, xdhB, MetaCyc_GIWU_3116_MONOMER, purL, MetaCyc_GIWU_2327_MONOMER, mazG, rdgB, MXAN_RS30375, dgt, MetaCyc_GIWU_5126_MONOMER, MetaCyc_GIWU_3880_MONOMER, MetaCyc_GIWU_5928_MONOMER, MetaCyc_GIWU_149_MONOMER, MetaCyc_GIWU_254_MONOMER, MetaCyc_GIWU_2726_MONOMER, MetaCyc_GIWU_3570_MONOMER, MetaCyc_GIWU_6696_MONOMER, MXAN_RS12880, MetaCyc_GIWU_633_MONOMER, MetaCyc_GIWU_861_MONOMER, MetaCyc_GIWU_1122_MONOMER, MetaCyc_GIWU_2700_MONOMER, MetaCyc_GIWU_4152_MONOMER, MetaCyc_GIWU_6070_MONOMER, purK, MetaCyc_GIWU_2511_MONOMER, purE, MetaCyc_GIWU_6457_MONOMER, MetaCyc_GIWU_3041_MONOMER, MetaCyc_GIWU_3270_MONOMER, MetaCyc_GIWU_1458_MONOMER, MetaCyc_GIWU_5383_MONOMER, MetaCyc_GIWU_7100_MONOMER, MetaCyc_GIWU_2512_MONOMER

Subsystem: Purine metabolism